One subsystem of AGORA2 Clostridium sp KLE 1755, a genome-scale metabolic model of Clostridium sp KLE 1755, version 2.01: 32 reactions and 28 genes.

reaction | equation | compartment | EC | gene rule | PMID
CDP-glycerol polyglycerophosphate glycerophosphotransferase | N-Acetyl-beta-D-mannosaminyl-1,4-N-acetyl-D- glucosaminyldiphosphoundecaprenol + 45 CDPglycerol <-> 45 CMP + 45 H+ + Prenol-45n teichoic acid | cytosol | - | - | -
D-alanine-polyphosphoribitol ligase | 45 D-alanine + 45 ATP + Prenol-45n teichoic acid -> 45 AMP + 45 H2O + 45 Diphosphate + Prenol-45n teichoic acid-alanine substituted | cytosol | - | - | -
Teichoic acid D-alanine substituted export | Peptidoglycan polymer (n-1 subunits) + Prenol-45n teichoic acid-alanine substituted <-> glycerol teichoic acid (n=45), linked, D-ala substituted + Undecaprenyl phosphate | cytosol | - | HMPREF1548_RS22730 and HMPREF1548_RS22735 | -
UDP-N-acetylglucosamine:undecaprenylphosphate N-acetylglucosamine -1-phosphate transferase | UDP-N-acetyl-alpha-D-glucosamine(2-) + Undecaprenyl phosphate -> UMP + Undecaprenyl diphospho N-acetyl-glucosamine | cytosol | 2.7.8.33 | - | -
Minor teichoic acid synthesis (n=30) | H2O + 30 UDP-N-acetyl-D-galactosamine(2-) + 30 UDPglucose <-> minor teichoic acid (acetylgalactosamine glucose phosphate, n=30) + 30 UDP + 30 UMP | cytosol | - | - | -
teichuronic acid n=45 unlinked GalNAc-GlcA repeated | 45 UDP-N-acetyl-D-galactosamine(2-) + 45 UDP-D-glucuronate <-> 45 H+ + teichuronic acid (GlcA + GalNac, 45 repeating unit) + 45 UDP + 45 UMP | cytosol | - | unknown gene and HMPREF1548_RS13215 and unknown genes | -
phospho-N-acetylmuramoyl-pentapeptide-transferase (gamma-glutamate) | UDP-N-acetylmuramoyl-L-alanyl-gamma-D-glutamyl-L-lysyl-D-alanyl-D-alanine + Undecaprenyl phosphate -> Undecaprenyl-diphospho-N-acetylmuramoyl-L-alanyl-gamma-D-glutamyl-L-lysyl-D-alanyl-D-alanine + UMP | cytosol | 2.7.8.13 | HMPREF1548_RS09735 or HMPREF1548_RS23250 | -
UDP-N-acetylglucosamine-N-acetylmuramyl-(pentapeptide)pyrophosphoryl-undecaprenol N-acetylglucosamine transferase | Undecaprenyl-diphospho-N-acetylmuramoyl-L-alanyl-gamma-D-glutamyl-L-lysyl-D-alanyl-D-alanine + UDP-N-acetyl-alpha-D-glucosamine(2-) -> H+ + Undecaprenyl-diphospho-N-acetylmuramoyl-(N-acetylglucosamine)-L-alanyl-gamma-D-glutamyl-L-lysyl-D-alanyl-D-alanine + UDP | cytosol | 2.4.1.227 | HMPREF1548_RS08515 | -
glutamine synthetase (uaaGgla) | ATP + Ammonium + Undecaprenyl-diphospho-N-acetylmuramoyl-(N-acetylglucosamine)-L-alanyl-gamma-D-glutamyl-L-lysyl-D-alanyl-D-alanine -> ADP + H+ + phosphate + Undecaprenyl-diphospho-N-acetylmuramoyl-(N-acetylglucosamine)-L-alanyl-D-isoglutaminyl-L-lysyl-D-alanyl-D-alanine | cytosol | 6.3.1.2 | HMPREF1548_RS10375 or HMPREF1548_RS19205 | -
phospho-N-acetylmuramoyl-pentapeptide-transferase (meso-2,6-diaminopimelate) | Undecaprenyl phosphate + UDP-N-acetylmuramoyl-L-alanyl-D-glutamyl-meso-2,6-diaminopimeloyl-D-alanyl-D-alanine -> Undecaprenyl-diphospho-N-acetylmuramoyl-L-alanyl-D-glutamyl-meso-2,6-diaminopimeloyl-D-alanyl-D-alanine + UMP | cytosol | 2.7.8.13 | HMPREF1548_RS23250 or HMPREF1548_RS09735 | -
UDP-N-acetylglucosamine-N-acetylmuramyl-(pentapeptide)pyrophosphoryl-undecaprenol N-acetylglucosamine transferase | UDP-N-acetyl-alpha-D-glucosamine(2-) + Undecaprenyl-diphospho-N-acetylmuramoyl-L-alanyl-D-glutamyl-meso-2,6-diaminopimeloyl-D-alanyl-D-alanine -> H+ + Undecaprenyl-diphospho-N-acetylmuramoyl-(N-acetylglucosamine)-L-ala-D-glu-meso-2,6-diaminopimeloyl-D-ala-D-ala + UDP | cytosol | 2.4.1.227 | HMPREF1548_RS08515 | -
glutamine synthetase (uaagmda) | ATP + Ammonium + Undecaprenyl-diphospho-N-acetylmuramoyl-(N-acetylglucosamine)-L-ala-D-glu-meso-2,6-diaminopimeloyl-D-ala-D-ala -> ADP + H+ + phosphate + Undecaprenyl-diphospho-N-acetylmuramoyl-(N-acetylglucosamine)-L-alanyl-D-glutaminyl-meso-2,6-diaminopimeloyl-D-alanyl-D-alanine | cytosol | 6.3.1.2 | HMPREF1548_RS19205 or HMPREF1548_RS10375 | -
Peptidoglycan subunit synthesis | Peptidoglycan polymer (n-1 subunits) + H+ + Undecaprenyl-diphospho-N-acetylmuramoyl-(N-acetylglucosamine)-L-ala-D-glu-meso-2,6-diaminopimeloyl-D-ala-D-ala -> Peptidoglycan polymer (n subunits) + CO2 + Undecaprenyl diphosphate | cytosol | - | HMPREF1548_RS25880 or HMPREF1548_RS19305 | -
undecaprenyl-diphosphatase | H2O + Undecaprenyl diphosphate -> H+ + phosphate + Undecaprenyl phosphate | cytosol | 3.6.1.27 | HMPREF1548_RS04560 | -
Teichoic acid glucose substituted export | Peptidoglycan polymer (n-1 subunits) + Prenol-45n teichoic acid-glucose substituted <-> glycerol teichoic acid (n=45), linked, glucose substituted + Undecaprenyl phosphate | cytosol | - | HMPREF1548_RS22730 and HMPREF1548_RS22735 | -
Teichoic acid unsubstituted export | Peptidoglycan polymer (n-1 subunits) + Prenol-45n teichoic acid <-> glycerol teichoic acid (n=45), linked, unsubstituted + Undecaprenyl phosphate | cytosol | - | HMPREF1548_RS22735 and HMPREF1548_RS22730 | -
Polyglycerol-phosphate alpha-glucosyltransferase | Prenol-45n teichoic acid + 45 UDPglucose <-> 45 H+ + Prenol-45n teichoic acid-glucose substituted + 45 UDP | cytosol | - | - | -
Ethanolamine ammonia-lyase | Ethanolamine -> Acetaldehyde + Ammonium | cytosol | 4.3.1.7 | HMPREF1548_RS19650 or HMPREF1548_RS19655 | -
glucosamine-1-phosphate N-acetyltransferase | Acetyl-CoA + D-Glucosamine 1-phosphate -> N-Acetyl-D-glucosamine 1-phosphate + CoA + H+ | cytosol | 2.3.1.157 | unknown gene and HMPREF1548_RS09620 | -
glutamine synthetase (uaaAgld) | ATP + Ammonium + Undecaprenyl-diphospho-N-acetylmuramoyl-(N-acetylglucosamine)-L-alanyl-D-glutamyl-L-lysyl-D-alanyl-D-alanine -> ADP + H+ + phosphate + Undecaprenyl-diphospho-N-acetylmuramoyl-(N-acetylglucosamine)-L-alanyl-D-glutaminyl-L-lysyl-D-alanyl-D-alanine | cytosol | 6.3.1.2 | HMPREF1548_RS19205 or HMPREF1548_RS10375 | -
Hexadecanoyl(palmitoyl)-glycerol-3-phosphate O-acyltransferase | Glycerol 3-phosphate + fa6coa,Iso-C16:0 CoA Isohexadecanoyl-CoA <-> 1-hexadecanoyl-sn-glycerol 3-phosphate + CoA | cytosol | - | HMPREF1548_RS15500 and HMPREF1548_RS27465 | -
phosphoglucosamine mutase | D-Glucosamine 1-phosphate <-> D-Glucosamine 6-phosphate | cytosol | 5.4.2.10 | HMPREF1548_RS05415 or HMPREF1548_RS21620 or HMPREF1548_RS22755 | -
Stearoyl-glycerol-3-phosphate O-acyltransferase | Glycerol 3-phosphate + Stearoyl-CoA (n-C18:0CoA) -> 1-octadecanoyl-sn-glycerol 3-phosphate + CoA | cytosol | - | HMPREF1548_RS27465 and HMPREF1548_RS15500 | -
Tetradecanoyl-CoA(myristoyl)-glycerol-3-phosphate O-acyltransferase | Glycerol 3-phosphate + Tetradecanoyl-CoA (n-C14:0CoA) <-> 1-tetradecanoyl-sn-glycerol 3-phosphate + CoA | cytosol | - | HMPREF1548_RS15500 and HMPREF1548_RS27465 | -
DTDP-4-Dehydrorhamnose 3, 5-Epimerase | dTDP-4-dehydro-6-deoxy-alpha-D-glucose(2-) -> dTDP-4-dehydro-6-deoxy-L-mannose(2-) | cytosol | 5.1.3.13 | HMPREF1548_RS05000 or HMPREF1548_RS22725 | -
UDP-N-acetylenolpyruvoylglucosamine reductase | H+ + NADPH + UDP-N-acetyl-3-O-(1-carboxyvinyl)-D-glucosamine -> NADP+ + UDP-N-acetylmuramate | cytosol | 1.1.1.158 | HMPREF1548_RS04760 | -
UDP-N-acetylmuramoyl-L-alanine synthetase | L-alanine + ATP + UDP-N-acetylmuramate -> ADP + H+ + phosphate + UDP-N-acetylmuramoyl-L-alanine | cytosol | 6.3.2.8 | HMPREF1548_RS03645 | -
UDP-N-acetylmuramoyl-L-alanyl-D-glutamate synthetase | ATP + D-Glutamate + UDP-N-acetylmuramoyl-L-alanine -> ADP + H+ + phosphate + UDP-N-acetylmuramoyl-L-alanyl-D-glutamate | cytosol | 6.3.2.9 | HMPREF1548_RS23255 | -
UDP-N-acetylmuramoyl-L-alanyl-D-glutamyl-meso-2,6-diaminopimelate synthetase | meso-2,6-Diaminoheptanedioate + ATP + UDP-N-acetylmuramoyl-L-alanyl-D-glutamate -> ADP + H+ + phosphate + UDP-N-acetylmuramoyl-L-alanyl-D-gamma-glutamyl-meso-2,6-diaminopimelate | cytosol | 6.3.2.13 | HMPREF1548_RS23160 | -
UDP-N-acetylmuramoyl-L-alanyl-D-glutamyl-meso-2,6-diaminopimeloyl-D-alanyl-D-alanine synthetase | D-Alanyl-D-alanine + ATP + UDP-N-acetylmuramoyl-L-alanyl-D-gamma-glutamyl-meso-2,6-diaminopimelate -> ADP + H+ + phosphate + UDP-N-acetylmuramoyl-L-alanyl-D-glutamyl-meso-2,6-diaminopimeloyl-D-alanyl-D-alanine | cytosol | 6.3.2.15 | - | -
Undecaprenyl diphosphate synthase | Farnesyl diphosphate + 8 Isopentenyl diphosphate -> 8 Diphosphate + Undecaprenyl diphosphate | cytosol | 2.5.1.31 | HMPREF1548_RS09810 | -
URFGTT | 2-Octaprenyl-6-methoxy-1,4-benzoquinone + S-Adenosyl-L-methionine -> 2-Octaprenyl-3-methyl-6-methoxy-1,4-benzoquinone + S-Adenosyl-L-homocysteine + H+ | cytosol | 2.1.1.- | HMPREF1548_RS20730 or HMPREF1548_RS08210 | -

Genes: HMPREF1548_RS19650, HMPREF1548_RS19655, HMPREF1548_RS09620, HMPREF1548_RS19205, HMPREF1548_RS10375, HMPREF1548_RS15500, HMPREF1548_RS27465, HMPREF1548_RS09735, HMPREF1548_RS23250, HMPREF1548_RS25880, HMPREF1548_RS19305, HMPREF1548_RS05415, HMPREF1548_RS21620, HMPREF1548_RS22755, HMPREF1548_RS05000, HMPREF1548_RS22725, HMPREF1548_RS22730, HMPREF1548_RS22735, HMPREF1548_RS13215, HMPREF1548_RS23160, HMPREF1548_RS08515, HMPREF1548_RS23255, HMPREF1548_RS03645, HMPREF1548_RS04760, HMPREF1548_RS04560, HMPREF1548_RS09810, HMPREF1548_RS20730, HMPREF1548_RS08210

Subsystem: Cell wall biosynthesis